One subsystem of AGORA2 Oscillibacter sp KLE 1728, a genome-scale metabolic model of Oscillibacter sp KLE 1728, version 2.01: 3 reactions and 3 genes.
Reactions are grouped by the subsystem they have in other AGORA2 strains.

1. 2-Oxobutanoate formate lyase, EC 2.3.1.54
   2-Oxobutanoate + CoA => Formate + Propanoyl-CoA  (cytoplasm)
   Genes: HMPREF1545_RS18480

2. Phosphate acetyltransferase, EC 2.3.1.8
   phosphate + Propanoyl-CoA => CoA + Propanoyl phosphate  (cytoplasm)
   Genes: HMPREF1545_RS14655

3. Propionate kinase, EC 2.7.2.1
   ADP + Propanoyl phosphate <=> ATP + Propionate  (cytoplasm)
   Genes: HMPREF1545_RS11725

Genes: HMPREF1545_RS18480, HMPREF1545_RS11725, HMPREF1545_RS14655

Subsystem: Propanoate metabolism